# Aminobenzoate degradation - Burkholderia sp. HB1
KEGG pathway buq00627
Organism: Burkholderia sp. HB1 (Prokaryotes > Bacteria > Betaproteobacteria > Burkholderia)
The steps and any description are KEGG's general ones. This genome's genes are matched to them by orthology.
Class: Metabolism > Xenobiotics biodegradation and metabolism

Reactions
  Anthranilate => Catechol. Anthranilate + Oxygen + NADH + H+ <=> Catechol + Ammonia + CO2 + NAD+ (R00823, EC 1.14.12.1). Catalysed by anthranilate 1,2-dioxygenase large subunit: AC233_11105, AC233_11150; anthranilate 1,2-dioxygenase small subunit: AC233_11100, AC233_11155.
  Anthranilate => Catechol. Anthranilate + Oxygen + NADPH + H+ <=> Catechol + Ammonia + CO2 + NADP+ (R00825, EC 1.14.12.1). Catalysed by anthranilate 1,2-dioxygenase large subunit: AC233_11105, AC233_11150; anthranilate 1,2-dioxygenase small subunit: AC233_11100, AC233_11155.
  Anthranilate => Anthraniloyl-CoA. ATP + Anthranilate + CoA <=> AMP + Diphosphate + Anthraniloyl-CoA (R00982, EC 6.2.1.32). Catalysed by 2-aminobenzoate-CoA ligase: AC233_26680.
  Anthraniloyl-CoA => 2-Amino-5-oxocyclohex-1-enecarbonyl-CoA. Anthraniloyl-CoA + Oxygen + 2 NADH + 2 H+ <=> 2-Amino-5-oxocyclohex-1-enecarbonyl-CoA + H2O + 2 NAD+ (R03998, EC 1.14.13.40). Catalysed by anthraniloyl-CoA monooxygenase: AC233_26715.
  Anthraniloyl-CoA => 2-Amino-5-oxocyclohex-1-enecarbonyl-CoA. Anthraniloyl-CoA + Oxygen + 2 NADPH + 2 H+ <=> 2-Amino-5-oxocyclohex-1-enecarbonyl-CoA + H2O + 2 NADP+ (R03999, EC 1.14.13.40). Catalysed by anthraniloyl-CoA monooxygenase: AC233_26715.
  Benzoyl phosphate => Benzoate. Benzoyl phosphate + H2O <=> Benzoate + Orthophosphate (R01421, EC 3.6.1.7). Catalysed by acylphosphatase: AC233_26300.
  Benzoate => Benzoyl-CoA. ATP + Benzoate + CoA <=> AMP + Diphosphate + Benzoyl-CoA (R01422, EC 6.2.1.25). Catalysed by benzoate-CoA ligase: AC233_12265.
  4-Hydroxy-3-methoxy-benzaldehyde => Vanillate. 4-Hydroxy-3-methoxy-benzaldehyde + NAD+ + H2O <=> Vanillate + NADH + H+ (R05699, EC 1.2.1.67). Catalysed by vanillin dehydrogenase: AC233_21880.
  (S)-4-Hydroxymandelate => 4-Hydroxyphenylglyoxylate. (S)-4-Hydroxymandelate + Acceptor <=> 4-Hydroxyphenylglyoxylate + Reduced acceptor (R04160, EC 1.1.99.31). Catalysed by (S)-mandelate dehydrogenase: AC233_22965.
  Links Ferulate and Feruloyl-CoA. Ferulate + CoA + ATP <=> Feruloyl-CoA + Products of ATP breakdown (R05744, EC 6.2.1.34). Catalysed by trans-feruloyl-CoA synthase: AC233_21885.
  (S)-Mandelate => alpha-Oxo-benzeneacetic acid. (S)-Mandelate + FMN <=> alpha-Oxo-benzeneacetic acid + Reduced FMN (R07664, EC 1.1.99.31). Catalysed by (S)-mandelate dehydrogenase: AC233_22965.
  Phenol => 4-Hydroxybenzoate. 4-Hydroxybenzoate <=> Phenol + CO2 (R01238, EC 4.1.1.61). Catalysed by flavin prenyltransferase: AC233_16080, AC233_29500, AC233_29890.
  Nitrobenzene => Catechol. Nitrobenzene + Oxygen + NADH + H+ <=> Catechol + Nitrite + NAD+ (R07706, EC 1.14.12.23). Catalysed by naphthalene 1,2-dioxygenase ferredoxin component: AC233_10895; naphthalene 1,2-dioxygenase subunit alpha: AC233_10850, AC233_11010; naphthalene 1,2-dioxygenase ferredoxin reductase component: AC233_10920.
  Crotonoyl-CoA => (S)-3-Hydroxybutanoyl-CoA. (S)-3-Hydroxybutanoyl-CoA <=> Crotonoyl-CoA + H2O (R03026, EC 4.2.1.17). Catalysed by enoyl-CoA hydratase: AC233_15895.
  Benzonitrile => Benzoate. Benzonitrile + 2 H2O <=> Benzoate + Ammonia (R05591, EC 3.5.5.1). Catalysed by nitrilase: AC233_32630.
  Benzonitrile => Benzamide. Benzonitrile + H2O <=> Benzamide (R05596, EC 4.2.1.84). Catalysed by nitrile hydratase subunit alpha: AC233_09560; nitrile hydratase subunit beta: AC233_09555.
  Benzamide => Benzoate. Benzamide + H2O <=> Benzoate + Ammonia (R05590, EC 3.5.1.4). Catalysed by amidase: AC233_00840, AC233_26725, AC233_28690, AC233_29680.
  2-Pyrone-4,6-dicarboxylate => (1E)-4-Oxobut-1-ene-1,2,4-tricarboxylate. 2-Pyrone-4,6-dicarboxylate + H2O <=> (1E)-4-Oxobut-1-ene-1,2,4-tricarboxylate (R04277, EC 3.1.1.57). Catalysed by 2-pyrone-4,6-dicarboxylate lactonase: AC233_29335.
  Links 4-Nitrobenzoate and 4-Hydroxylaminobenzoate. 4-Nitrobenzoate + 2 NADPH + 2 H+ <=> 4-Hydroxylaminobenzoate + 2 NADP+ + H2O (R13557, EC 1.7.1.-). Catalysed by 4-nitrobenzoate reductase: AC233_22495.

Other genes on the map
  AC233_21875: p-hydroxycinnamoyl CoA hydratase/lyase [K18383; EC 4.1.2.61]
